31753 (SBRG/Pseudomonas_putida_GEMs): Inorganic Ion Transport and Metabolism
Organism: an organism or community that the file does not name
68 reactions and 66 genes.
The model file names no subsystems; reactions are grouped by the subsystem or pathway that their identifiers have in BiGG, VMH, KEGG or MetaCyc, so a group may be only a fragment of its pathway.

reaction | equation | compartment | EC | gene rule | PMID
aerobactin reductase | 2 Aerobactin + FADH2 => 2 Aerobactin minus Fe3 + FAD + 2 Fe2+ + 2 H+ | cytosol | - | - | -
aerobactin secretion to periplasm | Aerobactin minus Fe3 [cytosol] + H+ [compartment p] => Aerobactin minus Fe3 [compartment p] + H+ [cytosol] | several | - | - | -
iron Fe2 transport out via proton antiport periplasm | Fe2+ [cytosol] + H+ [compartment p] => Fe2+ [compartment p] + H+ [cytosol] | several | - | PP_4774 | -
ferroxidase | 4 Fe2+ + 4 H+ + O2 => 4 Iron (Fe3+) + 2 H2O | compartment p | 1.16.3.1 | PP_5380 or PP_2205 or PP_1082 | -
iron III transport via ABC system periplasm to cytoplasm | ATP [cytosol] + Iron (Fe3+) [compartment p] + H2O [cytosol] => ADP [cytosol] + Iron (Fe3+) [cytosol] + H+ [cytosol] + Phosphate [cytosol] | several | 3.6.3.30 | (PP_4881 and PP_4882 and PP_1078) or (PP_5196 and PP_5195 and PP_1078) | -
aerobactin reductase | 2 Aerobactin + Reduced FMN => 2 Aerobactin minus Fe3 + 2 Fe2+ + FMN + 2 H+ | cytosol | - | - | -
aerobactin Fe loading reaction spontaneous | Aerobactin minus Fe3 + Iron (Fe3+) => Aerobactin | extracellular space | - | PP_s0001 | -
calcium sodium antiporter 11 | Calcium [cytosol] + Sodium [compartment p] <=> Calcium [compartment p] + Sodium [cytosol] | several | - | PP_0928 | -
chloride transport out via proton antiport 21 periplasm | 2 Chloride [compartment p] + H+ [cytosol] => 2 Chloride [cytosol] + H+ [compartment p] | several | - | PP_3959 | -
copper transport in via permease no H | Copper [compartment p] => Copper [cytosol] | several | - | - | -
FMNH2 dependent monooxygenase | Reduced FMN + Isethionic acid + O2 => FMN + Glycolaldehyde + H2O + H+ + Sulfite | cytosol | 1.14.14.5 | PP_0238 | -
FMNH2 dependent monooxygenase methanesulfonate | Reduced FMN + Methanesulfonate + O2 => Formaldehyde + FMN + H2O + H+ + Sulfite | cytosol | 1.14.14.34, 1.14.14.5, 1.14.14. | PP_0238 | -
FMNH2 dependent monooxygenase ethanesulfonate | Ethanesulfonate + Reduced FMN + O2 => Acetaldehyde + FMN + H2O + H+ + Sulfite | cytosol | - | PP_0238 | -
FMNH2 dependent monooxygenase butanesulfonate | Butanesulfonate + Reduced FMN + O2 => Butanal + FMN + H2O + H+ + Sulfite | cytosol | 1.14.14.5 | PP_0238 | -
FMNH2 dependent monooxygenase sulfoacetate | Reduced FMN + O2 + Sulfoacetate => FMN + Glyoxylate + H2O + H+ + Sulfite | cytosol | - | PP_0238 | -
Ferrichrome reductase | FADH2 + 2 Ferrichrome => FAD + 2 Fe2+ + 2 Ferrichrome minus Fe(III) + 2 H+ | cytosol | - | - | -
ferrichrome minus Fe secretion to periplasm | Ferrichrome minus Fe(III) [cytosol] + H+ [compartment p] => Ferrichrome minus Fe(III) [compartment p] + H+ [cytosol] | several | - | - | -
ferrichrome minus Fe secretion to extracellular | Ferrichrome minus Fe(III) [compartment p] + H+ [compartment p] => Ferrichrome minus Fe(III) [extracellular space] + H+ [cytosol] | several | - | - | -
ferrichrome Fe III loading reaction spontaneous | Iron (Fe3+) + Ferrichrome minus Fe(III) => Ferrichrome | extracellular space | - | PP_s0001 | -
Ferrichrome reductase | 2 Ferrichrome + Reduced FMN => 2 Fe2+ + 2 Ferrichrome minus Fe(III) + FMN + 2 H+ | cytosol | - | - | -
Fe enterobactin transport via ABC system periplasm | ATP [cytosol] + Fe-enterobactin [compartment p] + H2O [cytosol] => ADP [cytosol] + Fe-enterobactin [cytosol] + H+ [cytosol] + Phosphate [cytosol] | several | 3.6.3.34 | - | -
Fe enterobactin reduction Fe III unloading | FADH2 + 2 Fe-enterobactin => 2 Enterochelin + FAD + 2 Fe2+ + 2 H+ | cytosol | - | - | -
Fe enterobactin reduction Fe III unloading | 2 Fe-enterobactin + Reduced FMN => 2 Enterochelin + 2 Fe2+ + FMN + 2 H+ | cytosol | - | - | -
enterochelin transport secretion periplasm | Enterochelin [compartment p] + H+ [compartment p] => Enterochelin [extracellular space] + H+ [cytosol] | several | - | - | -
enterobactin Fe III binding spontaneous | Enterochelin + Iron (Fe3+) => Fe-enterobactin | extracellular space | - | PP_s0001 | -
ferroxamine reductase | FADH2 + 2 Generic ferrioxamine-Fe-III => FAD + 2 Fe2+ + 2 Ferroxamine minus Fe(3) + 2 H+ | cytosol | - | - | -
ferroxamine minus Fe3 secretion to periplasm | Ferroxamine minus Fe(3) [cytosol] + H+ [compartment p] => Ferroxamine minus Fe(3) [compartment p] + H+ [cytosol] | several | - | - | -
ferroxamine minus Fe3 secretion to extracellular | Ferroxamine minus Fe(3) [compartment p] + H+ [compartment p] => Ferroxamine minus Fe(3) [extracellular space] + H+ [cytosol] | several | - | - | -
ferroxamine Fe3 loading reaction spontaneous | Iron (Fe3+) + Ferroxamine minus Fe(3) => Generic ferrioxamine-Fe-III | extracellular space | - | PP_s0001 | -
ferroxamine reductase | 2 Generic ferrioxamine-Fe-III + Reduced FMN => 2 Fe2+ + 2 Ferroxamine minus Fe(3) + FMN + 2 H+ | cytosol | - | - | -
Hydrogen sulfide oxidation | Hydrogen sulfide + 2 O2 => 2 H+ + Sulfate | cytosol | - | PP_s0001 | -
mercury Hg2 transport out via proton antiport periplasm | H+ [compartment p] + Mercury charged 2 [cytosol] => H+ [cytosol] + Mercury charged 2 [compartment p] | several | - | PP_4774 | -
magnesium 2 transport in via diffusion | Magnesium [compartment p] => Magnesium [cytosol] | several | - | PP_4471 or PP_1843 | -
molybdate transport via ABC system periplasm | ATP [cytosol] + H2O [cytosol] + Molybdate [compartment p] => ADP [cytosol] + H+ [cytosol] + Molybdate [cytosol] + Phosphate [cytosol] | several | 3.6.3.29 | PP_3828 and PP_3829 and PP_3830 | -
sodium proton antiporter HNA is 15 periplasm | 3 H+ [compartment p] + 2 Sodium [cytosol] => 3 H+ [cytosol] + 2 Sodium [compartment p] | several | - | PP_4031 | -
sodium proton antiporter HNA is 2 periplasm | 2 H+ [compartment p] + Sodium [cytosol] => 2 H+ [cytosol] + Sodium [compartment p] | several | - | PP_1132 | -
sodium transport out via proton antiport cytoplasm to periplasm | H+ [compartment p] + Sodium [cytosol] => H+ [cytosol] + Sodium [compartment p] | several | - | PP_2230 and PP_2229 and PP_2228 and PP_2227 and PP_2226 and PP_2225 | -
ammonia reversible transport periplasm | Ammonium [compartment p] <=> Ammonium [cytosol] | several | - | PP_5233 or PP_2106 | -
nitrite transport in via proton symport reversible periplasm | H+ [compartment p] + Nitrite [compartment p] <=> H+ [cytosol] + Nitrite [cytosol] | several | - | yfdC or PP_2092 | -
NO transport diffusion | Nitric oxide [compartment p] <=> Nitric oxide [cytosol] | several | - | - | -
o2 transport via diffusion periplasm | O2 [compartment p] <=> O2 [cytosol] | several | - | PP_s0001 | -
phosphate reversible transport via symport periplasm | H+ [compartment p] + Phosphate [compartment p] <=> H+ [cytosol] + Phosphate [cytosol] | several | - | PP_1373 or PP_4103 | -
phosphate transport via ABC system uptake periplasm | ATP [cytosol] + H2O [cytosol] + Phosphate [compartment p] => ADP [cytosol] + H+ [cytosol] + 2 Phosphate [cytosol] | several | 3.6.3.27 | PP_5327 and PP_5326 and PP_5328 and PP_5329 | -
selenatenate transport via ABC system periplasm | ATP [cytosol] + H2O [cytosol] + Selenate [compartment p] => ADP [cytosol] + H+ [cytosol] + Phosphate [cytosol] + Selenate [cytosol] | several | - | (PP_0233 and PP_0232 and PP_0231) or (PP_0237 and PP_0240 and PP_0239) or (PP_5168 and PP_5171 and PP_5170 and PP_4305) or (PP_5168 and PP_5171 and PP_5170 and PP_5169) | -
SO2 transport via diffusion periplasm | Sulfur dioxide [compartment p] <=> Sulfur dioxide [cytosol] | several | - | PP_s0001 | -
sulfate transport in via proton symport periplasm to cytoplasm | H+ [compartment p] + Sulfate [compartment p] => H+ [cytosol] + Sulfate [cytosol] | several | - | PP_1407 | -
sulfate transport via ABC system periplasm | ATP [cytosol] + H2O [cytosol] + Sulfate [compartment p] => ADP [cytosol] + H+ [cytosol] + Phosphate [cytosol] + Sulfate [cytosol] | several | 3.6.3.25 | (PP_5168 and PP_5171 and PP_5170 and PP_5169) or (PP_5168 and PP_5170 and PP_5169 and PP_4305) | -
thiosulfate transport via ABC system periplasm | ATP [cytosol] + H2O [cytosol] + Thiosulfate [compartment p] => ADP [cytosol] + H+ [cytosol] + Phosphate [cytosol] + Thiosulfate [cytosol] | several | 3.6.3.25 | (PP_5168 and PP_5171 and PP_5170 and PP_5169) or (PP_5168 and PP_5170 and PP_5169 and PP_4305) | -
tungstate transport via ABC system periplasm | ATP [cytosol] + H2O [cytosol] + Tungstate [compartment p] => ADP [cytosol] + H+ [cytosol] + Phosphate [cytosol] + Tungstate [cytosol] | several | 3.6.3.55 | PP_3828 and PP_3829 and PP_3830 | -
arsenate reductase | Arsenate + 2 Reduced glutathione => Arsenite + Oxidized glutathione + H2O | cytosol | 1.20.4.1 | PP_1645 or PP_1928 or PP_2716 | -
Cadmium Cd2 ABC transporter periplasm | ATP [cytosol] + Cadmium [cytosol] + H2O [cytosol] => ADP [cytosol] + Cadmium [compartment p] + H+ [cytosol] + Phosphate [cytosol] | several | 3.6.3.3, 3.6.3.46 | PP_5139 | -
cadmium 2 transport in via permease no H | Cadmium [compartment p] => Cadmium [cytosol] | several | - | - | -
cadmium Cd2 transport out via proton antiport periplasm | Cadmium [cytosol] + H+ [compartment p] => Cadmium [compartment p] + H+ [cytosol] | several | - | PP_4774 | -
cobalt Co2 transport out via proton antiport periplasm | Co2+ [cytosol] + H+ [compartment p] => Co2+ [compartment p] + H+ [cytosol] | several | - | PP_4774 | -
cobalt transport in via permease no H | Co2+ [compartment p] => Co2+ [cytosol] | several | - | PP_2955 or PP_1843 | -
Potassium ABC transporter periplasm | ATP [cytosol] + H2O [cytosol] + Potassium [compartment p] => ADP [cytosol] + H+ [cytosol] + Potassium [cytosol] + Phosphate [cytosol] | several | 3.6.3.10, 3.6.3.12 | PP_4161 and PP_4160 and PP_4159 | -
potassium transport out via proton antiport periplasm | H+ [compartment p] + Potassium [cytosol] => H+ [cytosol] + Potassium [compartment p] | several | - | PP_5066 or (PP_2230 and PP_2229 and PP_2228 and PP_2227 and PP_2226 and PP_2225) | -
potassium transport in via proton symport periplasm | H+ [compartment p] + Potassium [compartment p] => H+ [cytosol] + Potassium [cytosol] | several | - | PP_1200 or (PP_0065 and PP_4507) | -
manganese Mn2 transport out via proton antiport periplasm | H+ [compartment p] + Manganese [cytosol] => H+ [cytosol] + Manganese [compartment p] | several | - | PP_4774 | -
manganese transport via ABC system periplasm | ATP [cytosol] + H2O [cytosol] + Manganese [compartment p] => ADP [cytosol] + H+ [cytosol] + Manganese [cytosol] + Phosphate [cytosol] | several | 3.6.3.35 | PP_3801 and PP_3802 and PP_3803 | -
nickle Ni2 transport out via proton antiport periplasm | H+ [compartment p] + Nickel [cytosol] => H+ [cytosol] + Nickel [compartment p] | several | - | PP_4774 | -
nickel 2 transport in via permease no H | Nickel [compartment p] => Nickel [cytosol] | several | - | PP_1843 | -
selenate glutathione reductase | 4 Reduced glutathione + 2 H+ + Selenite => Selenodiglutathione + Oxidized glutathione + 3 H2O | cytosol | - | - | -
selenate glutathione reductase II | Selenodiglutathione + H+ + NADPH => Glutathiolselenolate + Reduced glutathione + NADP+ | cytosol | - | - | -
selenate glutathione reductase III | Glutathiolselenolate + NADPH => Reduced glutathione + NADP+ + Selenide | cytosol | - | - | -
Zinc Zn2 ABC transporter efflux periplasm | ATP [cytosol] + H2O [cytosol] + Zinc [cytosol] => ADP [cytosol] + H+ [cytosol] + Phosphate [cytosol] + Zinc [compartment p] | several | 3.6.3.5 | PP_5139 | -
zinc Zn2 transport via ABC system periplasm | ATP [cytosol] + H2O [cytosol] + Zinc [compartment p] => ADP [cytosol] + H+ [cytosol] + Phosphate [cytosol] + Zinc [cytosol] | several | 3.6.3.5 | (PP_0120 and PP_0117 and PP_0118) or (PP_3801 and PP_3802 and PP_3803) | -
zinc Zn2 transport out via proton antiport periplasm | H+ [compartment p] + Zinc [cytosol] => H+ [cytosol] + Zinc [compartment p] | several | - | PP_4774 | -